Transport, periplasmatic in Helicobacter pylori UM045
Subsystem of AGORA2 Helicobacter pylori UM045, a genome-scale metabolic model of Helicobacter pylori UM045, version 2.01. It holds 215 reactions.
Reactions are grouped by the subsystem they have in other AGORA2 strains.

1. 7-Aminoclonazepam diffusion extracellular to periplasm
   7-Aminoclonazepam [extracellular] ⇌ 7-Aminoclonazepam [periplasm]

2. 7-Aminoclonazepam transport, reversible, hypothetical reaction, periplasmatic
   7-Aminoclonazepam [periplasm] ⇌ 7-Aminoclonazepam [cytoplasm]

3. acetoacetate diffusion extracellular to periplasm
   Acetoacetate [extracellular] ⇌ Acetoacetate [periplasm]

4. Acetoacetate Transport via Proton Symport, periplasmatic
   Acetoacetate [periplasm] + H+ [periplasm] ⇌ Acetoacetate [cytoplasm] + H+ [cytoplasm]

5. acetate diffusion extracellular to periplasm
   Acetate [extracellular] ⇌ Acetate [periplasm]

6. Acetate Reversible Transport via Proton Symport, periplasmatic
   Acetate [periplasm] + H+ [periplasm] ⇌ Acetate [cytoplasm] + H+ [cytoplasm]

7. Adenine diffusion extracellular to periplasm
   Adenine [extracellular] ⇌ Adenine [periplasm]

8. Adenosylcobalamin diffusion extracellular to periplasm
   Adenosylcobalamin [extracellular] ⇌ Adenosylcobalamin [periplasm]

9. Adenosylcobalamin transport via ABC system, periplasmatic
   Adenosylcobalamin [periplasm] + ATP [cytoplasm] + H2O [cytoplasm] → Adenosylcobalamin [cytoplasm] + ADP [cytoplasm] + H+ [cytoplasm] + phosphate [cytoplasm]

10. 2-Oxoglutarate diffusion extracellular to periplasm
   2-Oxoglutarate [extracellular] ⇌ 2-Oxoglutarate [periplasm]

11. 2-oxoglutarate reversible transport via symport, periplasmatic
   2-Oxoglutarate [periplasm] + H+ [periplasm] ⇌ 2-Oxoglutarate [cytoplasm] + H+ [cytoplasm]

12. L-alanyl-L-aspartate diffusion extracellular to periplasm
   L-alanyl-L-aspartate [extracellular] ⇌ L-alanyl-L-aspartate [periplasm]

13. L-alanyl-L-aspartate transport via ABC system, periplasmatic
   L-alanyl-L-aspartate [periplasm] + ATP [cytoplasm] + H2O [cytoplasm] → ADP [cytoplasm] + L-alanyl-L-aspartate [cytoplasm] + H+ [cytoplasm] + phosphate [cytoplasm]

14. L-alanyl-L-glutamine diffusion extracellular to periplasm
   L-alanyl-L-glutamine [extracellular] ⇌ L-alanyl-L-glutamine [periplasm]

15. L-alanyl-L-glutamine transport via ABC system, periplasmatic
   L-alanyl-L-glutamine [periplasm] + ATP [cytoplasm] + H2O [cytoplasm] → ADP [cytoplasm] + L-alanyl-L-glutamine [cytoplasm] + H+ [cytoplasm] + phosphate [cytoplasm]

16. L-alanyl-L-glutamate diffusion extracellular to periplasm
   L-alanyl-L-glutamate [extracellular] ⇌ L-alanyl-L-glutamate [periplasm]

17. L-alanyl-L-glutamate transport via ABC system, periplasmatic
   L-alanyl-L-glutamate [periplasm] + ATP [cytoplasm] + H2O [cytoplasm] → ADP [cytoplasm] + L-alanyl-L-glutamate [cytoplasm] + H+ [cytoplasm] + phosphate [cytoplasm]

18. L-alanylglycine diffusion extracellular to periplasm
   L-alanylglycine [extracellular] ⇌ L-alanylglycine [periplasm]

19. L-alanylglycine transport via ABC system, periplasmatic
   L-alanylglycine [periplasm] + ATP [cytoplasm] + H2O [cytoplasm] → ADP [cytoplasm] + L-alanylglycine [cytoplasm] + H+ [cytoplasm] + phosphate [cytoplasm]

20. L-alanyl-L-histidine diffusion extracellular to periplasm
   L-alanyl-L-histidine [extracellular] ⇌ L-alanyl-L-histidine [periplasm]

21. L-alanyl-L-histidine transport via ABC system, periplasmatic
   L-alanyl-L-histidine [periplasm] + ATP [cytoplasm] + H2O [cytoplasm] → ADP [cytoplasm] + L-alanyl-L-histidine [cytoplasm] + H+ [cytoplasm] + phosphate [cytoplasm]

22. L-alanyl-L-leucine diffusion extracellular to periplasm
   L-alanyl-L-leucine [extracellular] ⇌ L-alanyl-L-leucine [periplasm]

23. L-alanyl-L-leucine transport via ABC system, periplasmatic
   L-alanyl-L-leucine [periplasm] + ATP [cytoplasm] + H2O [cytoplasm] → ADP [cytoplasm] + L-alanyl-L-leucine [cytoplasm] + H+ [cytoplasm] + phosphate [cytoplasm]

24. L-alanyl-L-threonine diffusion extracellular to periplasm
   L-alanyl-L-threonine [extracellular] ⇌ L-alanyl-L-threonine [periplasm]

25. L-alanyl-L-threonine transport via ABC system, periplasmatic
   L-alanyl-L-threonine [periplasm] + ATP [cytoplasm] + H2O [cytoplasm] → ADP [cytoplasm] + L-alanyl-L-threonine [cytoplasm] + H+ [cytoplasm] + phosphate [cytoplasm]

26. L-alanine diffusion extracellular to periplasm
   L-alanine [extracellular] ⇌ L-alanine [periplasm]

27. L-Alanine Reversible Transport via Proton Symport, periplasmatic
   L-alanine [periplasm] + H+ [periplasm] ⇌ L-alanine [cytoplasm] + H+ [cytoplasm]

28. 7-Amino Nitrozepam diffusion extracellular to periplasm
   7-Amino Nitrozepam [extracellular] ⇌ 7-Amino Nitrozepam [periplasm]

29. 7-Amino Nitrozepam transport, reversible, hypothetical reaction, periplasmatic
   7-Amino Nitrozepam [periplasm] ⇌ 7-Amino Nitrozepam [cytoplasm]

30. L-arginine diffusion extracellular to periplasm
   L-arginine [extracellular] ⇌ L-arginine [periplasm]

31. L arginine transport in via proton symport, periplasmatic
   L-arginine [periplasm] + H+ [periplasm] → L-arginine [cytoplasm] + H+ [cytoplasm]

32. L-asparagine diffusion extracellular to periplasm
   L-asparagine [extracellular] ⇌ L-asparagine [periplasm]

33. L-asparagine reversible transport via proton symport, periplasmatic
   L-asparagine [periplasm] + H+ [periplasm] ⇌ L-asparagine [cytoplasm] + H+ [cytoplasm]

34. L-aspartate diffusion extracellular to periplasm
   L-aspartate [extracellular] ⇌ L-aspartate [periplasm]

35. L-aspartate reversible transport via proton symport, periplasmatic
   L-aspartate [periplasm] + H+ [periplasm] ⇌ L-aspartate [cytoplasm] + H+ [cytoplasm]

36. Biotin diffusion extracellular to periplasm
   Biotin [extracellular] ⇌ Biotin [periplasm]

37. butyrate diffusion extracellular to periplasm
   Butyrate [extracellular] ⇌ Butyrate [periplasm]

38. Butyrate Transport via Proton Symport, Reversible, periplasmatic
   Butyrate [periplasm] + H+ [periplasm] ⇌ Butyrate [cytoplasm] + H+ [cytoplasm]

39. Benzamide transport via proton symport, periplasm
   Benzamide [periplasm] + H+ [periplasm] ⇌ Benzamide [cytoplasm] + H+ [cytoplasm]

40. beta-glucuronidase reaction product export Benzoate, periplasmatic
   benzoate [cytoplasm] → benzoate [periplasm]

41. benzoate diffusion extracellular to periplasm
   benzoate [extracellular] ⇌ benzoate [periplasm]

42. chenodeoxycholate diffusion extracellular to periplasm
   chenodeoxycholate [extracellular] ⇌ chenodeoxycholate [periplasm]

43. calcium(2+) diffusion extracellular to periplasm, EC 3.6.3.8
   calcium(2+) [extracellular] ⇌ calcium(2+) [periplasm]

44. Calcium transport via proton antiport, irreversible, periplasmatic
   calcium(2+) [periplasm] + H+ [cytoplasm] → calcium(2+) [cytoplasm] + H+ [periplasm]

45. cadmium transport out via ABC system, periplasmatic
   ATP [cytoplasm] + Cadmium [cytoplasm] + H2O [cytoplasm] → ADP [cytoplasm] + Cadmium [periplasm] + H+ [cytoplasm] + phosphate [cytoplasm]

46. Cadmium diffusion extracellular to periplasm
   Cadmium [extracellular] ⇌ Cadmium [periplasm]

47. L-cysteinylglycine diffusion extracellular to periplasm
   L-cysteinylglycine [extracellular] ⇌ L-cysteinylglycine [periplasm]

48. L-cysteinylglycine transport via ABC system, periplasmatic
   ATP [cytoplasm] + L-cysteinylglycine [periplasm] + H2O [cytoplasm] → ADP [cytoplasm] + L-cysteinylglycine [cytoplasm] + H+ [cytoplasm] + phosphate [cytoplasm]

49. Chloramphenicol diffusion extracellular to periplasm
   Chloramphenicol [extracellular] ⇌ Chloramphenicol [periplasm]

50. Chloramphenicol transport, reversible, hypothetical reaction, periplasmatic
   Chloramphenicol [periplasm] ⇌ Chloramphenicol [cytoplasm]

51. Cholate diffusion extracellular to periplasm
   Cholate [extracellular] ⇌ Cholate [periplasm]

52. Chloride diffusion extracellular to periplasm
   Chloride [extracellular] ⇌ Chloride [periplasm]

53. Major Facilitator(MFS) TCDB:2.A.1.14.6, periplasmatic
   Chloride [periplasm] ⇌ Chloride [cytoplasm]

54. carbon dioxide diffusion extracellular to periplasm
   CO2 [extracellular] ⇌ CO2 [periplasm]

55. CO2 Transporter via Diffusion, periplasmatic
   CO2 [periplasm] ⇌ CO2 [cytoplasm]

56. Co2+ diffusion extracellular to periplasm
   Co2+ [extracellular] ⇌ Co2+ [periplasm]

57. cobalt transport in/out via permease (no H+), periplasmatic
   Co2+ [cytoplasm] ⇌ Co2+ [periplasm]

58. Cu2+ diffusion extracellular to periplasm
   Cu2+ [extracellular] ⇌ Cu2+ [periplasm]

59. Copper transport via ABC system, periplasmatic
   ATP [cytoplasm] + Cu2+ [periplasm] + H2O [cytoplasm] → ADP [cytoplasm] + Cu2+ [cytoplasm] + H+ [cytoplasm] + phosphate [cytoplasm]

60. Copper export via ATPase, periplasmatic
   ATP [cytoplasm] + Cu2+ [cytoplasm] + H2O [cytoplasm] → ADP [cytoplasm] + Cu2+ [periplasm] + H+ [cytoplasm] + phosphate [cytoplasm]

61. L-cysteine diffusion extracellular to periplasm
   L-cysteine [extracellular] ⇌ L-cysteine [periplasm]

62. L-cysteine reversible transport via proton symport, periplasmatic
   L-cysteine [periplasm] + H+ [periplasm] ⇌ L-cysteine [cytoplasm] + H+ [cytoplasm]

63. Clonazepam diffusion extracellular to periplasm
   Clonazepam [extracellular] ⇌ Clonazepam [periplasm]

64. Clonazepam transport, reversible, hypothetical reaction, periplasmatic
   Clonazepam [periplasm] ⇌ Clonazepam [cytoplasm]

65. deoxycholic acid diffusion extracellular to periplasm
   deoxycholic acid [extracellular] ⇌ deoxycholic acid [periplasm]

66. glycochenodeoxycholate diffusion extracellular to periplasm
   glycochenodeoxycholate [extracellular] ⇌ glycochenodeoxycholate [periplasm]

67. Fe2+ diffusion extracellular to periplasm
   Fe2+ [extracellular] ⇌ Fe2+ [periplasm]

68. iron (II) transport via ABC system, periplasmatic
   ATP [cytoplasm] + Fe2+ [periplasm] + H2O [cytoplasm] → ADP [cytoplasm] + Fe2+ [cytoplasm] + H+ [cytoplasm] + phosphate [cytoplasm]

69. Fe3+ diffusion extracellular to periplasm
   Fe3+ [extracellular] ⇌ Fe3+ [periplasm]

70. iron (III) transport via ABC system, periplasmatic, EC 3.6.3.30
   ATP [cytoplasm] + Fe3+ [periplasm] + H2O [cytoplasm] → ADP [cytoplasm] + Fe3+ [cytoplasm] + H+ [cytoplasm] + phosphate [cytoplasm]

71. Folate diffusion extracellular to periplasm
   Folate [extracellular] ⇌ Folate [periplasm]

72. FOLt, periplasmatic
   Folate [periplasm] + H+ [periplasm] ⇌ Folate [cytoplasm] + H+ [cytoplasm]

73. Fumarate diffusion extracellular to periplasm
   Fumarate [extracellular] ⇌ Fumarate [periplasm]

74. fumarate reversible transport via symport, periplasmatic
   Fumarate [periplasm] + H+ [periplasm] ⇌ Fumarate [cytoplasm] + H+ [cytoplasm]

75. D-Galactose diffusion extracellular to periplasm
   D-Galactose [extracellular] ⇌ D-Galactose [periplasm]

76. D-Galactose Transport via Proton Symport, periplasmatic
   D-Galactose [periplasm] + 2 H+ [periplasm] ⇌ D-Galactose [cytoplasm] + 2 H+ [cytoplasm]

77. Glycocholate diffusion extracellular to periplasm
   glycocholate [extracellular] ⇌ glycocholate [periplasm]

78. D-gluconate diffusion extracellular to periplasm
   D-gluconate [extracellular] ⇌ D-gluconate [periplasm]

79. D-gluconate transport via proton symport, reversible, periplasmatic
   D-gluconate [periplasm] + H+ [periplasm] ⇌ D-gluconate [cytoplasm] + H+ [cytoplasm]

80. D-glucose diffusion extracellular to periplasm
   D-glucose [extracellular] ⇌ D-glucose [periplasm]

81. D-glucose transport in via proton symport, periplasmatic
   D-glucose [periplasm] + H+ [periplasm] → D-glucose [cytoplasm] + H+ [cytoplasm]

82. L-glutamine diffusion extracellular to periplasm
   L-glutamine [extracellular] ⇌ L-glutamine [periplasm]

83. L-glutamate diffusion extracellular to periplasm
   L-glutamate [extracellular] ⇌ L-glutamate [periplasm]

84. Na+/glutamate symport (reversible), periplasmatic
   L-glutamate [periplasm] + Sodium [periplasm] ⇌ L-glutamate [cytoplasm] + Sodium [cytoplasm]

85. Glycyl-L-asparagine diffusion extracellular to periplasm
   Glycyl-L-asparagine [extracellular] ⇌ Glycyl-L-asparagine [periplasm]

86. Glycyl-L-asparagine transport via ABC system, periplasmatic
   ATP [cytoplasm] + Glycyl-L-asparagine [periplasm] + H2O [cytoplasm] → ADP [cytoplasm] + Glycyl-L-asparagine [cytoplasm] + H+ [cytoplasm] + phosphate [cytoplasm]

87. Glycyl-L-aspartate diffusion extracellular to periplasm
   Glycyl-L-aspartate [extracellular] ⇌ Glycyl-L-aspartate [periplasm]

88. Glycyl-L-aspartate transport via ABC system, periplasmatic
   ATP [cytoplasm] + Glycyl-L-aspartate [periplasm] + H2O [cytoplasm] → ADP [cytoplasm] + Glycyl-L-aspartate [cytoplasm] + H+ [cytoplasm] + phosphate [cytoplasm]

89. glycine betaine diffusion extracellular to periplasm
   glycine betaine [extracellular] ⇌ glycine betaine [periplasm]

90. Glycine betaine transport via ABC system, periplasmatic
   ATP [cytoplasm] + glycine betaine [periplasm] + H2O [cytoplasm] → ADP [cytoplasm] + glycine betaine [cytoplasm] + H+ [cytoplasm] + phosphate [cytoplasm]

91. Gly-Cys diffusion extracellular to periplasm
   Gly-Cys [extracellular] ⇌ Gly-Cys [periplasm]

92. Gly-Cys ABC transporter, periplasmatic
   ATP [cytoplasm] + Gly-Cys [periplasm] + H2O [cytoplasm] → ADP [cytoplasm] + Gly-Cys [cytoplasm] + H+ [cytoplasm] + phosphate [cytoplasm]

93. Glycerol diffusion extracellular to periplasm
   Glycerol [extracellular] ⇌ Glycerol [periplasm]

94. Glycerol Transport via Channel, periplasmatic
   Glycerol [cytoplasm] ⇌ Glycerol [periplasm]

95. Glycyl-L-glutamine diffusion extracellular to periplasm
   Glycyl-L-glutamine [extracellular] ⇌ Glycyl-L-glutamine [periplasm]

96. Glycyl-L-glutamine transport via ABC system, periplasmatic
   ATP [cytoplasm] + Glycyl-L-glutamine [periplasm] + H2O [cytoplasm] → ADP [cytoplasm] + Glycyl-L-glutamine [cytoplasm] + H+ [cytoplasm] + phosphate [cytoplasm]

97. Glycyl-L-glutamate diffusion extracellular to periplasm
   Glycyl-L-glutamate [extracellular] ⇌ Glycyl-L-glutamate [periplasm]

98. Glycyl-L-glutamate transport via ABC system, periplasmatic
   ATP [cytoplasm] + Glycyl-L-glutamate [periplasm] + H2O [cytoplasm] → ADP [cytoplasm] + Glycyl-L-glutamate [cytoplasm] + H+ [cytoplasm] + phosphate [cytoplasm]

99. Glycylleucine diffusion extracellular to periplasm
   Glycylleucine [extracellular] ⇌ Glycylleucine [periplasm]

100. Transport of Glycylleucine by the Apical Pept1 Amino Acid Transporters, periplasmatic
   Glycylleucine [periplasm] + H+ [periplasm] → Glycylleucine [cytoplasm] + H+ [cytoplasm]

101. Glycyl-L-methionine diffusion extracellular to periplasm
   Glycyl-L-methionine [extracellular] ⇌ Glycyl-L-methionine [periplasm]

102. Glycyl-L-methionine transport via ABC system, periplasmatic
   ATP [cytoplasm] + Glycyl-L-methionine [periplasm] + H2O [cytoplasm] → ADP [cytoplasm] + Glycyl-L-methionine [cytoplasm] + H+ [cytoplasm] + phosphate [cytoplasm]

103. Glycylphenylalanine diffusion extracellular to periplasm
   Glycylphenylalanine [extracellular] ⇌ Glycylphenylalanine [periplasm]

104. Glycyl-L-phenylalanine transport via ABC system, periplasmatic
   ATP [cytoplasm] + Glycylphenylalanine [periplasm] + H2O [cytoplasm] → ADP [cytoplasm] + Glycylphenylalanine [cytoplasm] + H+ [cytoplasm] + phosphate [cytoplasm]

105. Glycylproline diffusion extracellular to periplasm
   Glycylproline [extracellular] ⇌ Glycylproline [periplasm]

106. Glycyl-L-proline transport via ABC system, periplasmatic
   ATP [cytoplasm] + Glycylproline [periplasm] + H2O [cytoplasm] → ADP [cytoplasm] + Glycylproline [cytoplasm] + H+ [cytoplasm] + phosphate [cytoplasm]

107. Glycyl-L-tyrosine diffusion extracellular to periplasm
   Glycyl-L-tyrosine [extracellular] ⇌ Glycyl-L-tyrosine [periplasm]

108. Glycyl-L-tyrosine transport via ABC system, periplasmatic
   ATP [cytoplasm] + Glycyl-L-tyrosine [periplasm] + H2O [cytoplasm] → ADP [cytoplasm] + Glycyl-L-tyrosine [cytoplasm] + H+ [cytoplasm] + phosphate [cytoplasm]

109. Glycine diffusion extracellular to periplasm
   Glycine [extracellular] ⇌ Glycine [periplasm]

110. Water diffusion extracellular to periplasm
   H2O [extracellular] ⇌ H2O [periplasm]

111. H2O Transport via Diffusion, periplasmatic
   H2O [periplasm] ⇌ H2O [cytoplasm]

112. Hydrogen sulfide diffusion extracellular to periplasm
   Hydrogen sulfide [extracellular] ⇌ Hydrogen sulfide [periplasm]

113. h2s transport (diffusion), periplasmatic
   Hydrogen sulfide [periplasm] ⇌ Hydrogen sulfide [cytoplasm]

114. Mercury (Hg+2) ABC transporter, periplasmatic
   ATP [cytoplasm] + H2O [cytoplasm] + Hg2+ [cytoplasm] → ADP [cytoplasm] + H+ [cytoplasm] + Hg2+ [periplasm] + phosphate [cytoplasm]

115. Hg2+ diffusion extracellular to periplasm
   Hg2+ [extracellular] ⇌ Hg2+ [periplasm]

116. L-histidine diffusion extracellular to periplasm
   L-histidine [extracellular] ⇌ L-histidine [periplasm]

117. L-histidine reversible transport via proton symport, periplasmatic
   H+ [periplasm] + L-histidine [periplasm] ⇌ H+ [cytoplasm] + L-histidine [cytoplasm]

118. Hypoxanthine diffusion extracellular to periplasm
   Hypoxanthine [extracellular] ⇌ Hypoxanthine [periplasm]

119. Hypoxanthine Transport, periplasmatic
   Hypoxanthine [periplasm] ⇌ Hypoxanthine [cytoplasm]

120. proton diffusion extracellular to periplasm
   H+ [extracellular] ⇌ H+ [periplasm]

121. L-isoleucine diffusion extracellular to periplasm
   L-isoleucine [extracellular] ⇌ L-isoleucine [periplasm]

122. L-isoleucine reversible transport via proton symport, periplasmatic
   H+ [periplasm] + L-isoleucine [periplasm] ⇌ H+ [cytoplasm] + L-isoleucine [cytoplasm]

123. potassium diffusion extracellular to periplasm
   potassium [extracellular] ⇌ potassium [periplasm]

124. potassium transport via uniport reversible (facilitated diffusion), periplasmatic
   potassium [periplasm] ⇌ potassium [cytoplasm]

125. ZN2t4, periplasmatic
   H+ [periplasm] + potassium [periplasm] + Zinc [cytoplasm] ⇌ H+ [cytoplasm] + potassium [cytoplasm] + Zinc [periplasm]

126. Zinc diffusion extracellular to periplasm
   Zinc [extracellular] ⇌ Zinc [periplasm]

127. L-lactate diffusion extracellular to periplasm
   L-lactate [extracellular] ⇌ L-lactate [periplasm]

128. L-Lactate Reversible Transport via Proton Symport, periplasmatic
   H+ [periplasm] + L-lactate [periplasm] ⇌ H+ [cytoplasm] + L-lactate [cytoplasm]

129. L-leucine diffusion extracellular to periplasm
   L-leucine [extracellular] ⇌ L-leucine [periplasm]

130. L-leucine reversible transport via proton symport, periplasmatic
   H+ [periplasm] + L-leucine [periplasm] ⇌ H+ [cytoplasm] + L-leucine [cytoplasm]

131. Glycodeoxycholic Acid diffusion extracellular to periplasm
   Glycodeoxycholic Acid [extracellular] ⇌ Glycodeoxycholic Acid [periplasm]

132. (S)-malate(2-) diffusion extracellular to periplasm
   L-malate [extracellular] ⇌ L-malate [periplasm]

133. na1[c]/malate symporter, periplasmatic
   L-malate [periplasm] + Sodium [periplasm] ⇌ L-malate [cytoplasm] + Sodium [cytoplasm]

134. L-malate reversible transport via proton symport, periplasmatic
   H+ [periplasm] + L-malate [periplasm] ⇌ H+ [cytoplasm] + L-malate [cytoplasm]

135. L-methionyl-L-alanine diffusion extracellular to periplasm
   L-methionyl-L-alanine [extracellular] ⇌ L-methionyl-L-alanine [periplasm]

136. L-methionyl-L-alanine transport via ABC system, periplasmatic
   ATP [cytoplasm] + H2O [cytoplasm] + L-methionyl-L-alanine [periplasm] → ADP [cytoplasm] + H+ [cytoplasm] + L-methionyl-L-alanine [cytoplasm] + phosphate [cytoplasm]

137. L-methionine-R-sulfoxide diffusion extracellular to periplasm
   L-methionine-R-sulfoxide [extracellular] ⇌ L-methionine-R-sulfoxide [periplasm]

138. L-methionine R-oxide transport via ABC system, periplasmatic
   ATP [cytoplasm] + H2O [cytoplasm] + L-methionine-R-sulfoxide [periplasm] → ADP [cytoplasm] + H+ [cytoplasm] + L-methionine-R-sulfoxide [cytoplasm] + phosphate [cytoplasm]

139. L-Methionine Sulfoxide diffusion extracellular to periplasm
   L-Methionine Sulfoxide [extracellular] ⇌ L-Methionine Sulfoxide [periplasm]

140. L-methionine S-oxide transport via ABC system, periplasmatic
   ATP [cytoplasm] + H2O [cytoplasm] + L-Methionine Sulfoxide [periplasm] → ADP [cytoplasm] + H+ [cytoplasm] + L-Methionine Sulfoxide [cytoplasm] + phosphate [cytoplasm]

141. D-Methionine diffusion extracellular to periplasm
   D-Methionine [extracellular] ⇌ D-Methionine [periplasm]

142. D-methionine transport via ABC system, periplasmatic
   ATP [cytoplasm] + H2O [cytoplasm] + D-Methionine [periplasm] → ADP [cytoplasm] + H+ [cytoplasm] + D-Methionine [cytoplasm] + phosphate [cytoplasm]

143. L-methionine diffusion extracellular to periplasm
   L-methionine [extracellular] ⇌ L-methionine [periplasm]

144. L-methionine transport via ABC system, periplasmatic
   ATP [cytoplasm] + H2O [cytoplasm] + L-methionine [periplasm] → ADP [cytoplasm] + H+ [cytoplasm] + L-methionine [cytoplasm] + phosphate [cytoplasm]

145. magnesium diffusion extracellular to periplasm
   magnesium [extracellular] ⇌ magnesium [periplasm]

146. magnesium transport via ABC system, periplasmatic
   ATP [cytoplasm] + H2O [cytoplasm] + magnesium [periplasm] → ADP [cytoplasm] + H+ [cytoplasm] + magnesium [cytoplasm] + phosphate [cytoplasm]

147. magnesium transport in/out via permease (no H+), periplasmatic
   magnesium [cytoplasm] ⇌ magnesium [periplasm]

148. Menaquinone Secretion/ Uptake (Menaquinone 8), periplasmatic
   Menaquinone 8 [cytoplasm] ⇌ Menaquinone 8 [periplasm]

149. Menaquinone 8 diffusion extracellular to periplasm
   Menaquinone 8 [extracellular] ⇌ Menaquinone 8 [periplasm]

150. Mn2+ diffusion extracellular to periplasm
   Mn2+ [extracellular] ⇌ Mn2+ [periplasm]

151. manganese transport in via proton symport, periplasmatic
   H+ [periplasm] + Mn2+ [periplasm] → H+ [cytoplasm] + Mn2+ [cytoplasm]

152. Sodium diffusion extracellular to periplasm
   Sodium [extracellular] ⇌ Sodium [periplasm]

153. nark, periplasmatic
   Nitrite [cytoplasm] → Nitrite [periplasm]

154. Nitrite diffusion extracellular to periplasm
   Nitrite [extracellular] ⇌ Nitrite [periplasm]

155. sodium transport out via proton antiport, periplasmatic
   H+ [periplasm] + Sodium [cytoplasm] → H+ [cytoplasm] + Sodium [periplasm]

156. Nicotinamide transport by proton symport reversible, periplasmatic
   H+ [cytoplasm] + Nicotinamide [cytoplasm] ⇌ H+ [periplasm] + Nicotinamide [periplasm]

157. Nicotinamide diffusion extracellular to periplasm
   Nicotinamide [extracellular] ⇌ Nicotinamide [periplasm]

158. Nitrosochloramphenicol diffusion extracellular to periplasm
   Nitrosochloramphenicol [extracellular] ⇌ Nitrosochloramphenicol [periplasm]

159. Nitrosochloramphenicol transport, reversible, hypothetical reaction, periplasmatic
   Nitrosochloramphenicol [periplasm] ⇌ Nitrosochloramphenicol [cytoplasm]

160. Transport of Ammonium ion, periplasmatic
   Ammonium [periplasm] ⇌ Ammonium [cytoplasm]

161. Ammonium diffusion extracellular to periplasm
   Ammonium [extracellular] ⇌ Ammonium [periplasm]

162. nickel diffusion extracellular to periplasm
   nickel [extracellular] ⇌ nickel [periplasm]

163. nickel transport via ABC system, periplasmatic
   ATP [cytoplasm] + H2O [cytoplasm] + nickel [periplasm] → ADP [cytoplasm] + H+ [cytoplasm] + nickel [cytoplasm] + phosphate [cytoplasm]

164. Nitrazepam, Benzalin, Neozepam diffusion extracellular to periplasm
   Nitrazepam, Benzalin, Neozepam [extracellular] ⇌ Nitrazepam, Benzalin, Neozepam [periplasm]

165. Nitrazepam transport, reversible, hypothetical reaction, periplasmatic
   Nitrazepam, Benzalin, Neozepam [periplasm] ⇌ Nitrazepam, Benzalin, Neozepam [cytoplasm]

166. O2 transport in via diffusion, periplasmatic
   O2 [periplasm] → O2 [cytoplasm]

167. O2 diffusion extracellular to periplasm
   O2 [extracellular] ⇌ O2 [periplasm]

168. Lead diffusion extracellular to periplasm
   Lead [extracellular] ⇌ Lead [periplasm]

169. Lead (Pb+2) ABC transporter, periplasmatic
   ATP [cytoplasm] + H2O [cytoplasm] + Lead [cytoplasm] → ADP [cytoplasm] + H+ [cytoplasm] + Lead [periplasm] + phosphate [cytoplasm]

170. Protoheme diffusion extracellular to periplasm
   Protoheme [extracellular] ⇌ Protoheme [periplasm]

171. Heme transport via ABC system, periplasmatic
   ATP [cytoplasm] + H2O [cytoplasm] + Protoheme [periplasm] → ADP [cytoplasm] + H+ [cytoplasm] + Protoheme [cytoplasm] + phosphate [cytoplasm]

172. L-phenylalanine diffusion extracellular to periplasm
   L-phenylalanine [extracellular] ⇌ L-phenylalanine [periplasm]

173. L-phenylalanine reversible transport via proton symport, periplasmatic
   H+ [periplasm] + L-phenylalanine [periplasm] ⇌ H+ [cytoplasm] + L-phenylalanine [cytoplasm]

174. Pimelate diffusion extracellular to periplasm
   Pimelate [extracellular] ⇌ Pimelate [periplasm]

175. pimelate transport via diffusion, reversible, periplasmatic
   Pimelate [periplasm] ⇌ Pimelate [cytoplasm]

176. Transport of Orthophosphate, periplasmatic
   H+ [periplasm] + phosphate [periplasm] ⇌ H+ [cytoplasm] + phosphate [cytoplasm]

177. hydrogenphosphate diffusion extracellular to periplasm
   phosphate [extracellular] ⇌ phosphate [periplasm]

178. (R)-Pantothenate diffusion extracellular to periplasm
   (R)-Pantothenate [extracellular] ⇌ (R)-Pantothenate [periplasm]

179. Pantothenate sodium symporter, periplasmatic
   Sodium [periplasm] + (R)-Pantothenate [periplasm] → Sodium [cytoplasm] + (R)-Pantothenate [cytoplasm]

180. Diphosphate export via proton symport, periplasmatic
   H+ [cytoplasm] + Diphosphate [cytoplasm] → H+ [periplasm] + Diphosphate [periplasm]

181. Diphosphate diffusion extracellular to periplasm
   Diphosphate [extracellular] ⇌ Diphosphate [periplasm]

182. L-proline diffusion extracellular to periplasm
   L-proline [extracellular] ⇌ L-proline [periplasm]

183. Transport of Proline via Pat4, periplasmatic
   L-proline [periplasm] ⇌ L-proline [cytoplasm]

184. L-proline transport via ABC system, periplasmatic
   ATP [cytoplasm] + H2O [cytoplasm] + L-proline [periplasm] → ADP [cytoplasm] + H+ [cytoplasm] + phosphate [cytoplasm] + L-proline [cytoplasm]

185. L proline transport in via proton symport, periplasmatic
   H+ [periplasm] + L-proline [periplasm] → H+ [cytoplasm] + L-proline [cytoplasm]

186. Na+/Proline-L Symporter, periplasmatic
   Sodium [periplasm] + L-proline [periplasm] → Sodium [cytoplasm] + L-proline [cytoplasm]

187. Putrescine diffusion extracellular to periplasm
   Putrescine [extracellular] ⇌ Putrescine [periplasm]

188. putrescine transport in via proton symport, periplasmatic
   H+ [periplasm] + Putrescine [periplasm] → H+ [cytoplasm] + Putrescine [cytoplasm]

189. Pyridoxine diffusion extracellular to periplasm
   Pyridoxine [extracellular] ⇌ Pyridoxine [periplasm]

190. Pyridoxine transport via ECF transporter, periplasmatic
   ATP [cytoplasm] + H2O [cytoplasm] + Pyridoxine [periplasm] → ADP [cytoplasm] + H+ [cytoplasm] + phosphate [cytoplasm] + Pyridoxine [cytoplasm]

191. pyruvate diffusion extracellular to periplasm
   Pyruvate [extracellular] ⇌ Pyruvate [periplasm]

192. Transport of Pyruvate Reversible via Proton Symport, periplasmatic
   H+ [periplasm] + Pyruvate [periplasm] ⇌ H+ [cytoplasm] + Pyruvate [cytoplasm]

193. Riboflavin diffusion extracellular to periplasm
   Riboflavin [extracellular] ⇌ Riboflavin [periplasm]

194. riboflavin transport in via proton symport reversible, periplasmatic
   H+ [periplasm] + Riboflavin [periplasm] ⇌ H+ [cytoplasm] + Riboflavin [cytoplasm]

195. L-serine diffusion extracellular to periplasm
   L-serine [extracellular] ⇌ L-serine [periplasm]

196. Major Facilitator (Mfs) Tcdb:2.A.18.8.1, periplasmatic
   H+ [periplasm] + L-serine [periplasm] → H+ [cytoplasm] + L-serine [cytoplasm]

197. Major Facilitator (Mfs) Tcdb:2.A.1.44.1, periplasmatic
   L-serine [periplasm] ⇌ L-serine [cytoplasm]

198. sulfate diffusion extracellular to periplasm
   sulfate [extracellular] ⇌ sulfate [periplasm]

199. sulfate transport in via proton symport, periplasmatic
   H+ [periplasm] + sulfate [periplasm] ⇌ H+ [cytoplasm] + sulfate [cytoplasm]

200. Spermidine diffusion extracellular to periplasm
   Spermidine [extracellular] ⇌ Spermidine [periplasm]

201. spermidine transport via ABC system, periplasmatic, EC 3.6.3.31
   ATP [cytoplasm] + H2O [cytoplasm] + Spermidine [periplasm] → ADP [cytoplasm] + H+ [cytoplasm] + phosphate [cytoplasm] + Spermidine [cytoplasm]

202. Succinate diffusion extracellular to periplasm
   Succinate [extracellular] ⇌ Succinate [periplasm]

203. succinate transport via proton symport, periplasmatic
   H+ [periplasm] + Succinate [periplasm] ⇌ H+ [cytoplasm] + Succinate [cytoplasm]

204. Taurine diffusion extracellular to periplasm
   Taurine [extracellular] ⇌ Taurine [periplasm]

205. Taurocholate diffusion extracellular to periplasm
   taurocholate [extracellular] ⇌ taurocholate [periplasm]

206. taurochenodeoxycholate diffusion extracellular to periplasm
   taurochenodeoxycholate [extracellular] ⇌ taurochenodeoxycholate [periplasm]

207. Taurodeoxycholic acid diffusion extracellular to periplasm
   Taurodeoxycholic acid [extracellular] ⇌ Taurodeoxycholic acid [periplasm]

208. Thiamin diffusion extracellular to periplasm
   Thiamin [extracellular] ⇌ Thiamin [periplasm]

209. Thiamine Transport in via Proton Antiport, periplasmatic
   H+ [cytoplasm] + Thiamin [periplasm] ⇌ H+ [periplasm] + Thiamin [cytoplasm]

210. Thymidine diffusion extracellular to periplasm
   Thymidine [extracellular] ⇌ Thymidine [periplasm]

211. Thymidine Transport in via Proton Symport Reversible, periplasmatic
   H+ [periplasm] + Thymidine [periplasm] ⇌ H+ [cytoplasm] + Thymidine [cytoplasm]

212. Urea diffusion extracellular to periplasm
   Urea [extracellular] ⇌ Urea [periplasm]

213. Urea Transport via Facilitate Diffusion, periplasmatic
   Urea [periplasm] ⇌ Urea [cytoplasm]

214. L-valine diffusion extracellular to periplasm
   L-valine [extracellular] ⇌ L-valine [periplasm]

215. L-valine reversible transport via proton symport, periplasmatic
   H+ [periplasm] + L-valine [periplasm] ⇌ H+ [cytoplasm] + L-valine [cytoplasm]